One subsystem of AGORA2 Escherichia coli P0304816 2, a genome-scale metabolic model of Escherichia coli P0304816 2, version 2.01: 127 reactions and 10 genes.

1. 2-methylpropionyl-ACPmalonyl-[acyl-carrier-protein] C-acyltransferase (decarboxylating), EC 2.3.1.41
   2-methylpropionyl-ACP,isobutyryl-ACP + H+ + Malonyl-[acyl-carrier protein] → 4-methyl-3-oxo-pentanoyl-ACP + acyl carrier protein + CO2  (cytosol)
   Genes: ECP03048162_RS08440 and ECP03048162_RS08420
   MetaNetX MNXR47568

2. 4-methyl-3-oxo-pentanoyl-ACPNADP+ oxidoreductase, EC 1.1.1.100
   4-methyl-3-oxo-pentanoyl-ACP + H+ + NADPH ⇌ 4-methyl-3-hydroxy-pentanoyl-ACP + NADP+  (cytosol)
   Genes: ECP03048162_RS08430 or ECP03048162_RS25045
   MetaNetX MNXR27684

3. 3-methylbutanoyl-ACPmalonyl-[acyl-carrier-protein] C-acyltransferase (decarboxylating), EC 2.3.1.41
   3-methylbutanoyl-ACP,isovaleryl-ACP + H+ + Malonyl-[acyl-carrier protein] → 5-methyl-3-oxo-hexanoyl-ACP + acyl carrier protein + CO2  (cytosol)
   Genes: ECP03048162_RS08440 and ECP03048162_RS08420
   MetaNetX MNXR47561

4. 5-methyl-3-oxo-hexanoyl-ACPNADP+ oxidoreductase, EC 1.1.1.100
   5-methyl-3-oxo-hexanoyl-ACP + H+ + NADPH ⇌ 5-methyl-3-hydroxy-hexanoyl-ACP + NADP+  (cytosol)
   Genes: ECP03048162_RS08430 or ECP03048162_RS25045
   MetaNetX MNXR27659

5. 5-methyl-3-hydroxy-hexanoyl-ACP hydro-lyase, EC 4.2.1.59
   5-methyl-3-hydroxy-hexanoyl-ACP → 5-methyl-trans-hex-2-enoyl-ACP + H2O  (cytosol)
   MetaNetX MNXR27660

6. 5-methyl-trans-hex-2-enoyl-ACPNAD+ oxidoreductase (A-specific), EC 1.3.1.9
   5-methyl-trans-hex-2-enoyl-ACP + H+ + NADH → 5-methyl-hexanoyl-ACP + NAD+  (cytosol)
   Genes: ECP03048162_RS09510
   MetaNetX MNXR27713

7. 5-methyl-hexanoyl-ACPmalonyl-[acyl-carrier-protein] C-acyltransferase (decarboxylating), EC 2.3.1.41
   5-methyl-hexanoyl-ACP + H+ + Malonyl-[acyl-carrier protein] → 7-methyl-3-oxo-octanoyl-ACP + acyl carrier protein + CO2  (cytosol)
   Genes: ECP03048162_RS08440 and ECP03048162_RS08420
   MetaNetX MNXR47562

8. 7-methyl-3-oxo-octanoyl-ACPNADP+ oxidoreductase, EC 1.1.1.100
   7-methyl-3-oxo-octanoyl-ACP + H+ + NADPH ⇌ 7-methyl-3-hydroxy-octanoyl-ACP + NADP+  (cytosol)
   Genes: ECP03048162_RS08430 or ECP03048162_RS25045
   MetaNetX MNXR27663

9. 7-methyl-3-hydroxy-octanoyl-ACP hydro-lyase, EC 4.2.1.59
   7-methyl-3-hydroxy-octanoyl-ACP → 7-methyl-trans-oct-2-enoyl-ACP + H2O  (cytosol)
   MetaNetX MNXR27664

10. 7-methyl-trans-oct-2-enoyl-ACPNAD+ oxidoreductase (A-specific), EC 1.3.1.9
   7-methyl-trans-oct-2-enoyl-ACP + H+ + NADH → 7-methyl-octanoyl-ACP + NAD+  (cytosol)
   Genes: ECP03048162_RS09510
   MetaNetX MNXR27714

11. 7-methyl-octanoyl-ACPmalonyl-[acyl-carrier-protein] C-acyltransferase (decarboxylating), EC 2.3.1.41
   7-methyl-octanoyl-ACP + H+ + Malonyl-[acyl-carrier protein] → 9-methyl-3-oxo-decanoyl-ACP + acyl carrier protein + CO2  (cytosol)
   Genes: ECP03048162_RS08440 and ECP03048162_RS08420
   MetaNetX MNXR47563

12. 9-methyl-3-oxo-decanoyl-ACPNADP+ oxidoreductase, EC 1.1.1.100
   9-methyl-3-oxo-decanoyl-ACP + H+ + NADPH ⇌ 9-methyl-3-hydroxy-decanoyl-ACP + NADP+  (cytosol)
   Genes: ECP03048162_RS08430 or ECP03048162_RS25045
   MetaNetX MNXR27667

13. 9-methyl-3-hydroxy-decanoyl-ACP hydro-lyase, EC 4.2.1.59
   9-methyl-3-hydroxy-decanoyl-ACP → 9-methyl-trans-dec-2-enoyl-ACP + H2O  (cytosol)
   MetaNetX MNXR27668

14. 9-methyl-trans-dec-2-enoyl-ACPNAD+ oxidoreductase (A-specific), EC 1.3.1.9
   9-methyl-trans-dec-2-enoyl-ACP + H+ + NADH → 9-methyl-decanoyl-ACP + NAD+  (cytosol)
   Genes: ECP03048162_RS09510
   MetaNetX MNXR27715

15. 9-methyl-decanoyl-ACPmalonyl-[acyl-carrier-protein] C-acyltransferase (decarboxylating), EC 2.3.1.41
   9-methyl-decanoyl-ACP + H+ + Malonyl-[acyl-carrier protein] → 11-methyl-3-oxo-dodecanoyl-ACP + acyl carrier protein + CO2  (cytosol)
   Genes: ECP03048162_RS08420 and ECP03048162_RS08440
   MetaNetX MNXR47564

16. 11-methyl-3-oxo-dodecanoyl-ACPNADP+ oxidoreductase, EC 1.1.1.100
   11-methyl-3-oxo-dodecanoyl-ACP + H+ + NADPH ⇌ 11-methyl-3-hydroxy-dodecanoyl-ACP + NADP+  (cytosol)
   Genes: ECP03048162_RS08430 or ECP03048162_RS25045
   MetaNetX MNXR27671

17. 11-methyl-3-hydroxy-dodecanoyl-ACP hydro-lyase, EC 4.2.1.59
   11-methyl-3-hydroxy-dodecanoyl-ACP → 11-methyl-trans-dodec-2-enoyl-ACP + H2O  (cytosol)
   MetaNetX MNXR27672

18. 11-methyl-trans-dodec-2-enoyl-ACPNAD+ oxidoreductase (A-specific), EC 1.3.1.9
   11-methyl-trans-dodec-2-enoyl-ACP + H+ + NADH → 11-methyl-dodecanoyl-ACP + NAD+  (cytosol)
   Genes: ECP03048162_RS09510
   MetaNetX MNXR27716

19. 11-methyl-dodecanoyl-ACPmalonyl-[acyl-carrier-protein] C-acyltransferase (decarboxylating), EC 2.3.1.41
   11-methyl-dodecanoyl-ACP + H+ + Malonyl-[acyl-carrier protein] → 13-methyl-3-oxo-tetra-decanoyl-ACP + acyl carrier protein + CO2  (cytosol)
   Genes: ECP03048162_RS08420 and ECP03048162_RS08440
   MetaNetX MNXR47565

20. 13-methyl-3-oxo-tetra-decanoyl-ACPNADP+ oxidoreductase, EC 1.1.1.100
   13-methyl-3-oxo-tetra-decanoyl-ACP + H+ + NADPH ⇌ 13-methyl-3-hydroxy-tetra-decanoyl-ACP + NADP+  (cytosol)
   Genes: ECP03048162_RS25045 or ECP03048162_RS08430
   MetaNetX MNXR27675

21. 13-methyl-3-hydroxy-tetra-decanoyl-ACP hydro-lyase, EC 4.2.1.59
   13-methyl-3-hydroxy-tetra-decanoyl-ACP → 13-methyl-trans-tetra-dec-2-enoyl-ACP + H2O  (cytosol)
   MetaNetX MNXR27676

22. 13-methyl-trans-tetra-dec-2-enoyl-ACPNAD+ oxidoreductase (A-specific), EC 1.3.1.9
   13-methyl-trans-tetra-dec-2-enoyl-ACP + H+ + NADH → 13-methyl-tetra-decanoyl-ACP + NAD+  (cytosol)
   Genes: ECP03048162_RS09510
   MetaNetX MNXR27717

23. 13-methyl-tetra-decanoyl-ACPmalonyl-[acyl-carrier-protein] C-acyltransferase (decarboxylating), EC 2.3.1.41
   13-methyl-tetra-decanoyl-ACP + H+ + Malonyl-[acyl-carrier protein] → 15-methyl-3-oxo-hexa-decanoyl-ACP + acyl carrier protein + CO2  (cytosol)
   Genes: ECP03048162_RS08440 and ECP03048162_RS08420
   MetaNetX MNXR47566

24. 15-methyl-3-oxo-hexa-decanoyl-ACPNADP+ oxidoreductase, EC 1.1.1.100
   15-methyl-3-oxo-hexa-decanoyl-ACP + H+ + NADPH ⇌ 15-methyl-3-hydroxy-hexa-decanoyl-ACP + NADP+  (cytosol)
   Genes: ECP03048162_RS08430 or ECP03048162_RS25045
   MetaNetX MNXR27679

25. 15-methyl-3-hydroxy-hexa-decanoyl-ACP hydro-lyase, EC 4.2.1.59
   15-methyl-3-hydroxy-hexa-decanoyl-ACP → 15-methyl-trans-hexa-dec-2-enoyl-ACP + H2O  (cytosol)
   MetaNetX MNXR27680

26. 15-methyl-trans-hexa-dec-2-enoyl-ACPNAD+ oxidoreductase (A-specific), EC 1.3.1.9
   15-methyl-trans-hexa-dec-2-enoyl-ACP + H+ + NADH → 15-methyl-hexa-decanoyl-ACP + NAD+  (cytosol)
   Genes: ECP03048162_RS09510
   MetaNetX MNXR27718

27. 4-methyl-3-oxo-hexanoyl-ACPmalonyl-[acyl-carrier-protein] C-acyltransferase (decarboxylating), EC 2.3.1.41
   2-methylbutanoyl-ACP,2-methylbutyryl-ACP + H+ + Malonyl-[acyl-carrier protein] → 4-methyl-3-oxo-hexanoyl-ACP + acyl carrier protein + CO2  (cytosol)
   Genes: ECP03048162_RS08420 and ECP03048162_RS08440
   MetaNetX MNXR47554

28. 4-methyl-3-oxo-hexanoyl-ACPNADP+ oxidoreductase, EC 1.1.1.100
   4-methyl-3-oxo-hexanoyl-ACP + H+ + NADPH ⇌ 4-methyl-3-hydroxy-hexanoyl-ACP + NADP+  (cytosol)
   Genes: ECP03048162_RS08430 or ECP03048162_RS25045
   MetaNetX MNXR27634

29. 4-methyl-3-hydroxy-hexanoyl-ACP hydro-lyase, EC 4.2.1.59
   4-methyl-3-hydroxy-hexanoyl-ACP → 4-methyl-trans-hex-2-enoyl-ACP + H2O  (cytosol)
   MetaNetX MNXR27635

30. 4-methyl-trans-hex-2-enoyl-ACPNAD+ oxidoreductase (A-specific), EC 1.3.1.9
   4-methyl-trans-hex-2-enoyl-ACP + H+ + NADH → 4-methyl-hexanoyl-ACP + NAD+  (cytosol)
   Genes: ECP03048162_RS09510
   MetaNetX MNXR27707

31. 4-methyl-hexanoyl-ACPmalonyl-[acyl-carrier-protein] C-acyltransferase (decarboxylating), EC 2.3.1.41
   4-methyl-hexanoyl-ACP + H+ + Malonyl-[acyl-carrier protein] → 6-methyl-3-oxo-octanoyl-ACP + acyl carrier protein + CO2  (cytosol)
   Genes: ECP03048162_RS08420 and ECP03048162_RS08440
   MetaNetX MNXR47555

32. 6-methyl-3-oxo-octanoyl-ACPNADP+ oxidoreductase, EC 1.1.1.100
   6-methyl-3-oxo-octanoyl-ACP + H+ + NADPH ⇌ 6-methyl-3-hydroxy-octanoyl-ACP + NADP+  (cytosol)
   Genes: ECP03048162_RS25045 or ECP03048162_RS08430
   MetaNetX MNXR27638

33. 6-methyl-3-hydroxy-octanoyl-ACP hydro-lyase, EC 4.2.1.59
   6-methyl-3-hydroxy-octanoyl-ACP → 6-methyl-trans-oct-2-enoyl-ACP + H2O  (cytosol)
   MetaNetX MNXR27639

34. 6-methyl-trans-oct-2-enoyl-ACPNAD+ oxidoreductase (A-specific), EC 1.3.1.9
   6-methyl-trans-oct-2-enoyl-ACP + H+ + NADH → 6-methyl-octanoyl-ACP + NAD+  (cytosol)
   Genes: ECP03048162_RS09510
   MetaNetX MNXR27708

35. 6-methyl-octanoyl-ACPmalonyl-[acyl-carrier-protein] C-acyltransferase (decarboxylating), EC 2.3.1.41
   6-methyl-octanoyl-ACP + H+ + Malonyl-[acyl-carrier protein] → 8-methyl-3-oxo-decanoyl-ACP + acyl carrier protein + CO2  (cytosol)
   Genes: ECP03048162_RS08440 and ECP03048162_RS08420
   MetaNetX MNXR47556

36. 8-methyl-3-oxo-decanoyl-ACPNADP+ oxidoreductase, EC 1.1.1.100
   8-methyl-3-oxo-decanoyl-ACP + H+ + NADPH ⇌ 8-methyl-3-hydroxy-decanoyl-ACP + NADP+  (cytosol)
   Genes: ECP03048162_RS08430 or ECP03048162_RS25045
   MetaNetX MNXR27642

37. 8-methyl-3-hydroxy-decanoyl-ACP hydro-lyase, EC 4.2.1.59
   8-methyl-3-hydroxy-decanoyl-ACP → 8-methyl-trans-dec-2-enoyl-ACP + H2O  (cytosol)
   MetaNetX MNXR27643

38. 8-methyl-trans-dec-2-enoyl-ACPNAD+ oxidoreductase (A-specific), EC 1.3.1.9
   8-methyl-trans-dec-2-enoyl-ACP + H+ + NADH → 8-methyl-decanoyl-ACP + NAD+  (cytosol)
   Genes: ECP03048162_RS09510
   MetaNetX MNXR27709

39. 8-methyl-decanoyl-ACPmalonyl-[acyl-carrier-protein] C-acyltransferase (decarboxylating), EC 2.3.1.41
   8-methyl-decanoyl-ACP + H+ + Malonyl-[acyl-carrier protein] → 10-methyl-3-oxo-dodecanoyl-ACP + acyl carrier protein + CO2  (cytosol)
   Genes: ECP03048162_RS08420 and ECP03048162_RS08440
   MetaNetX MNXR47557

40. 10-methyl-3-oxo-dodecanoyl-ACPNADP+ oxidoreductase, EC 1.1.1.100
   10-methyl-3-oxo-dodecanoyl-ACP + H+ + NADPH ⇌ 10-methyl-3-hydroxy-dodecanoyl-ACP + NADP+  (cytosol)
   Genes: ECP03048162_RS08430 or ECP03048162_RS25045
   MetaNetX MNXR27646

41. 10-methyl-3-hydroxy-dodecanoyl-ACP hydro-lyase, EC 4.2.1.59
   10-methyl-3-hydroxy-dodecanoyl-ACP → 10-methyl-trans-dodec-2-enoyl-ACP + H2O  (cytosol)
   MetaNetX MNXR27647

42. 10-methyl-trans-dodec-2-enoyl-ACPNAD+ oxidoreductase (A-specific), EC 1.3.1.9
   10-methyl-trans-dodec-2-enoyl-ACP + H+ + NADH → 10-methyl-dodecanoyl-ACP + NAD+  (cytosol)
   Genes: ECP03048162_RS09510
   MetaNetX MNXR27710

43. 10-methyl-dodecanoyl-ACPmalonyl-[acyl-carrier-protein] C-acyltransferase (decarboxylating), EC 2.3.1.41
   10-methyl-dodecanoyl-ACP + H+ + Malonyl-[acyl-carrier protein] → 12-methyl-3-oxo-tetra-decanoyl-ACP + acyl carrier protein + CO2  (cytosol)
   Genes: ECP03048162_RS08420 and ECP03048162_RS08440
   MetaNetX MNXR47558

44. 12-methyl-3-oxo-tetra-decanoyl-ACPNADP+ oxidoreductase, EC 1.1.1.100
   12-methyl-3-oxo-tetra-decanoyl-ACP + H+ + NADPH ⇌ 12-methyl-3-hydroxy-tetra-decanoyl-ACP + NADP+  (cytosol)
   Genes: ECP03048162_RS25045 or ECP03048162_RS08430
   MetaNetX MNXR27650

45. 12-methyl-3-hydroxy-tetra-decanoyl-ACP hydro-lyase, EC 4.2.1.59
   12-methyl-3-hydroxy-tetra-decanoyl-ACP → 12-methyl-trans-tetra-dec-2-enoyl-ACP + H2O  (cytosol)
   MetaNetX MNXR27651

46. 12-methyl-trans-tetra-dec-2-enoyl-ACPNAD+ oxidoreductase (A-specific), EC 1.3.1.9
   12-methyl-trans-tetra-dec-2-enoyl-ACP + H+ + NADH → 12-methyl-tetra-decanoyl-ACP + NAD+  (cytosol)
   Genes: ECP03048162_RS09510
   MetaNetX MNXR27711

47. 12-methyl-tetra-decanoyl-ACPmalonyl-[acyl-carrier-protein] C-acyltransferase (decarboxylating), EC 2.3.1.41
   12-methyl-tetra-decanoyl-ACP + H+ + Malonyl-[acyl-carrier protein] → 14-methyl-3-oxo-hexa-decanoyl-ACP + acyl carrier protein + CO2  (cytosol)
   Genes: ECP03048162_RS08440 and ECP03048162_RS08420
   MetaNetX MNXR47559

48. 14-methyl-3-oxo-hexa-decanoyl-ACPNADP+ oxidoreductase, EC 1.1.1.100
   14-methyl-3-oxo-hexa-decanoyl-ACP + H+ + NADPH ⇌ 14-methyl-3-hydroxy-hexa-decanoyl-ACP + NADP+  (cytosol)
   Genes: ECP03048162_RS08430 or ECP03048162_RS25045
   MetaNetX MNXR27654

49. 14-methyl-3-hydroxy-hexa-decanoyl-ACP hydro-lyase, EC 4.2.1.59
   14-methyl-3-hydroxy-hexa-decanoyl-ACP → 14-methyl-trans-hexa-dec-2-enoyl-ACP + H2O  (cytosol)
   MetaNetX MNXR27655

50. 14-methyl-trans-hexa-dec-2-enoyl-ACPNAD+ oxidoreductase (A-specific), EC 1.3.1.9
   14-methyl-trans-hexa-dec-2-enoyl-ACP + H+ + NADH → 14-methyl-hexa-decanoyl-ACP + NAD+  (cytosol)
   Genes: ECP03048162_RS09510
   MetaNetX MNXR27712

51. 10-methyl-trans-undec-2-enoyl-ACPNAD+ oxidoreductase (A-specific), EC 1.3.1.9
   10-methyl-trans-undec-2-enoyl-ACP + H+ + NADH → 10-methyl-undecanoyl-ACP + NAD+  (cytosol)
   Genes: ECP03048162_RS09510
   MetaNetX MNXR27722

52. 10-methyl-undecanoyl-ACPmalonyl-[acyl-carrier-protein] C-acyltransferase (decarboxylating), EC 2.3.1.41
   10-methyl-undecanoyl-ACP + H+ + Malonyl-[acyl-carrier protein] → 12-methyl-3-oxo-tridecanoyl-ACP + acyl carrier protein + CO2  (cytosol)
   Genes: ECP03048162_RS08420 and ECP03048162_RS08440
   MetaNetX MNXR47572

53. 12-methyl-3-oxo-tridecanoyl-ACPNADP+ oxidoreductase, EC 1.1.1.100
   12-methyl-3-oxo-tridecanoyl-ACP + H+ + NADPH ⇌ 12-methyl-3-hydroxy-tridecanoyl-ACP + NADP+  (cytosol)
   Genes: ECP03048162_RS25045 or ECP03048162_RS08430
   MetaNetX MNXR27700

54. 12-methyl-trans-tridec-2-enoyl-ACPNAD+ oxidoreductase (A-specific), EC 1.3.1.9
   12-methyl-trans-tridec-2-enoyl-ACP + H+ + NADH → 12-methyl-tridecanoyl-ACP + NAD+  (cytosol)
   Genes: ECP03048162_RS09510
   MetaNetX MNXR27723

55. 12-methyl-tridecanoyl-ACPmalonyl-[acyl-carrier-protein] C-acyltransferase (decarboxylating), EC 2.3.1.41
   12-methyl-tridecanoyl-ACP + H+ + Malonyl-[acyl-carrier protein] → 14-methyl-3-oxo-pentadecanoyl-ACP + acyl carrier protein + CO2  (cytosol)
   Genes: ECP03048162_RS08440 and ECP03048162_RS08420
   MetaNetX MNXR47573

56. 14-methyl-3-oxo-pentadecanoyl-ACPNADP+ oxidoreductase, EC 1.1.1.100
   14-methyl-3-oxo-pentadecanoyl-ACP + H+ + NADPH ⇌ 14-methyl-3-hydroxy-pentadecanoyl-ACP + NADP+  (cytosol)
   Genes: ECP03048162_RS25045 or ECP03048162_RS08430
   MetaNetX MNXR27704

57. 14-methyl-trans-pentadec-2-enoyl-ACPNAD+ oxidoreductase (A-specific), EC 1.3.1.9
   14-methyl-trans-pentadec-2-enoyl-ACP + H+ + NADH → 14-methyl-pentadecanoyl-ACP + NAD+  (cytosol)
   Genes: ECP03048162_RS09510
   MetaNetX MNXR27724

58. 4-methyl-trans-pent-2-enoyl-ACPNAD+ oxidoreductase (A-specific), EC 1.3.1.9
   4-methyl-trans-pent-2-enoyl-ACP + H+ + NADH → 4-methyl-pentanoyl-ACP + NAD+  (cytosol)
   Genes: ECP03048162_RS09510
   MetaNetX MNXR27719

59. 4-methyl-pentanoyl-ACPmalonyl-[acyl-carrier-protein] C-acyltransferase (decarboxylating), EC 2.3.1.41
   4-methyl-pentanoyl-ACP + H+ + Malonyl-[acyl-carrier protein] → 6-methyl-3-oxo-heptanoyl-ACP + acyl carrier protein + CO2  (cytosol)
   Genes: ECP03048162_RS08440 and ECP03048162_RS08420
   MetaNetX MNXR47569

60. 6-methyl-3-oxo-heptanoyl-ACPNADP+ oxidoreductase, EC 1.1.1.100
   6-methyl-3-oxo-heptanoyl-ACP + H+ + NADPH ⇌ 6-methyl-3-hydroxy-heptanoyl-ACP + NADP+  (cytosol)
   Genes: ECP03048162_RS25045 or ECP03048162_RS08430
   MetaNetX MNXR27688

61. 6-methyl-trans-hept-2-enoyl-ACPNAD+ oxidoreductase (A-specific), EC 1.3.1.9
   6-methyl-trans-hept-2-enoyl-ACP + H+ + NADH → 6-methyl-heptanoyl-ACP + NAD+  (cytosol)
   Genes: ECP03048162_RS09510
   MetaNetX MNXR27720

62. 6-methyl-heptanoyl-ACPmalonyl-[acyl-carrier-protein] C-acyltransferase (decarboxylating), EC 2.3.1.41
   6-methyl-heptanoyl-ACP + H+ + Malonyl-[acyl-carrier protein] → 8-methyl-3-oxo-nonanoyl-ACP + acyl carrier protein + CO2  (cytosol)
   Genes: ECP03048162_RS08440 and ECP03048162_RS08420
   MetaNetX MNXR47570

63. 8-methyl-3-oxo-nonanoyl-ACPNADP+ oxidoreductase, EC 1.1.1.100
   8-methyl-3-oxo-nonanoyl-ACP + H+ + NADPH ⇌ 8-methyl-3-hydroxy-nonanoyl-ACP + NADP+  (cytosol)
   Genes: ECP03048162_RS08430 or ECP03048162_RS25045
   MetaNetX MNXR27692

64. 8-methyl-trans-non-2-enoyl-ACPNAD+ oxidoreductase (A-specific), EC 1.3.1.9
   8-methyl-trans-non-2-enoyl-ACP + H+ + NADH → 8-methyl-nonanoyl-ACP + NAD+  (cytosol)
   Genes: ECP03048162_RS09510
   MetaNetX MNXR27721

65. 8-methyl-nonanoyl-ACPmalonyl-[acyl-carrier-protein] C-acyltransferase (decarboxylating), EC 2.3.1.41
   8-methyl-nonanoyl-ACP + H+ + Malonyl-[acyl-carrier protein] → 10-methyl-3-oxo-undecanoyl-ACP + acyl carrier protein + CO2  (cytosol)
   Genes: ECP03048162_RS08420 and ECP03048162_RS08440
   MetaNetX MNXR47571

66. 10-methyl-3-oxo-undecanoyl-ACPNADP+ oxidoreductase, EC 1.1.1.100
   10-methyl-3-oxo-undecanoyl-ACP + H+ + NADPH ⇌ 10-methyl-3-hydroxy-undecanoyl-ACP + NADP+  (cytosol)
   Genes: ECP03048162_RS25045 or ECP03048162_RS08430
   MetaNetX MNXR27696

67. 3-hydroxyacyl-CoA dehydratase (3-hydroxyisobutyryl-CoA), EC 4.2.1.17
   2-Methylprop-2-enoyl-CoA + H2O → (S)-3-Hydroxyisobutyryl-CoA  (cytosol)
   Genes: ECP03048162_RS23110 or ECP03048162_RS14825
   MetaNetX MNXR32870

68. 3-hydroxyacyl-CoA ((R)-3-hydroxybutanoyl-CoA), EC 4.2.1.55
   (R)-3-hydroxybutanoyl-CoA(4-) ⇌ crotonoyl-CoA(4-) + H2O  (cytosol)
   Genes: ECP03048162_RS25035
   MetaNetX MNXR154

69. 3-hydroxyacyl-CoA dehydratase (3-hydroxybutanoyl-CoA), EC 4.2.1.17
   (S)-3-hydroxybutanoyl-CoA(4-) ⇌ crotonoyl-CoA(4-) + H2O  (cytosol)
   Genes: ECP03048162_RS14825 or ECP03048162_RS23110
   MetaNetX MNXR1863

70. 2-Methylprop-2-enoyl-CoA (2-Methylbut-2-enoyl-CoA), EC 4.2.1.17
   2-methylcrotonoyl-CoA(4-) + H2O ⇌ (2S,3S)-3-hydroxy-2-methylbutanoyl-CoA(4-)  (cytosol)
   Genes: ECP03048162_RS14825 or ECP03048162_RS23110
   MetaNetX MNXR1873

71. 3-hydroxyacyl-CoA dehydrogenase (2-Methylacetoacetyl-CoA), EC 1.1.1.35
   (2S,3S)-3-hydroxy-2-methylbutanoyl-CoA(4-) + NAD+ ⇌ 2-methylacetoacetyl-CoA(4-) + H+ + NADH  (cytosol)
   Genes: unknown gene and (ECP03048162_RS23110 or ECP03048162_RS14825)
   MetaNetX MNXR2909

72. Fatty-Acid- Coenzyme A Ligase (Tetradecanoate), EC 6.2.1.3
   ATP + CoA + tetradecanoate (n-C14:0) → AMP + Diphosphate + Tetradecanoyl-CoA (n-C14:0CoA)  (cytosol)
   Genes: ECP03048162_RS12145

73. C160 Fatty Acid Activation, EC 6.2.1.3
   ATP + CoA + Hexadecanoate (n-C16:0) → AMP + Palmitoyl-CoA (n-C16:0CoA) + Diphosphate  (cytosol)
   Genes: ECP03048162_RS12145

74. Fatty-Acid- Coenzyme A Ligase (Hexadecenoate)
   ATP + CoA + Hexadecenoate (n-C16:1) ⇌ AMP + Hexadecenoyl-CoA (n-C16:1CoA) + Diphosphate  (cytosol)
   Genes: ECP03048162_RS12145
   MetaNetX MNXR99156

75. C180 Fatty Acid Activation, EC 6.2.1.3
   ATP + CoA + octadecanoate (n-C18:0) → AMP + Diphosphate + Stearoyl-CoA (n-C18:0CoA)  (cytosol)
   Genes: ECP03048162_RS12145

76. C181 Fatty Acid Activation, EC 6.2.1.3
   ATP + CoA + octadecenoate (n-C18:1) → AMP + Octadecenoyl-CoA (n-C18:1CoA) + Diphosphate  (cytosol)
   Genes: ECP03048162_RS12145

77. fatty-acid--CoA ligase (ANTEISO15), EC 6.2.1.3
   ATP + CoA + Fatty acid (Anteiso-C15:0) ⇌ fa4coa,Anteiso-C15:0 CoA Anteisopentadecanoyl-CoA + AMP + Diphosphate  (cytosol)
   Genes: ECP03048162_RS12145
   MetaNetX MNXR27602

78. fatty-acid--CoA ligase (ANTEISO17), EC 6.2.1.3
   ATP + CoA + Fatty acid (Anteiso-C17:0) ⇌ fa12coa,Anteiso-C17:0 CoA Anteisoheptadecanoyl-CoA + AMP + Diphosphate  (cytosol)
   Genes: ECP03048162_RS12145
   MetaNetX MNXR27605

79. fatty-acid--CoA ligase (ISO14), EC 6.2.1.3
   ATP + CoA + Fatty acid (Iso-C14:0) ⇌ AMP + fa1coa,Iso-C14:0 CoA Isotetradecanoyl-CoA + Diphosphate  (cytosol)
   Genes: ECP03048162_RS12145
   MetaNetX MNXR27601

80. fatty-acid--CoA ligase (ISO15), EC 6.2.1.3
   ATP + CoA + Fatty acid (Iso-C15:0) ⇌ AMP + fa3coa,Iso-C15:0 CoA Isopentadecanoyl-CoA + Diphosphate  (cytosol)
   Genes: ECP03048162_RS12145
   MetaNetX MNXR27603

81. fatty-acid--CoA ligase (ISO16), EC 6.2.1.3
   ATP + CoA + Fatty acid (iso-C16:0) ⇌ AMP + fa6coa,Iso-C16:0 CoA Isohexadecanoyl-CoA + Diphosphate  (cytosol)
   Genes: ECP03048162_RS12145
   MetaNetX MNXR27604

82. fatty-acid--CoA ligase (ISO17), EC 6.2.1.3
   ATP + CoA + Fatty acid (Iso-C17:0) ⇌ AMP + fa11coa, Iso-C17:0 CoA Isoheptadecanoyl-CoA + Diphosphate  (cytosol)
   Genes: ECP03048162_RS12145
   MetaNetX MNXR27606

83. 3-hydroxyacyl-CoA dehydrogenase (acetoacetyl-CoA), EC 1.1.1.35
   Acetoacetyl-CoA + H+ + NADH ⇌ (S)-3-hydroxybutanoyl-CoA(4-) + NAD+  (cytosol)
   Genes: (ECP03048162_RS23110 or ECP03048162_RS14825) and unknown gene
   MetaNetX MNXR2899

84. 3-hydroxyacyl-CoA dehydrogenase (3-oxohexanoyl-CoA), EC 1.1.1.35
   3-Oxohexanoyl-CoA + H+ + NADH ⇌ (S)-3-Hydroxyhexanoyl-CoA + NAD+  (cytosol)
   Genes: unknown gene and (ECP03048162_RS14825 or ECP03048162_RS23110)
   MetaNetX MNXR2901

85. 3-hydroxyacyl-CoA dehydrogenase (3-oxooctanoyl-CoA), EC 1.1.1.35
   3-Oxooctanoyl-CoA + H+ + NADH ⇌ (S)-3-Hydroxyoctanoyl-CoA + NAD+  (cytosol)
   Genes: unknown gene and (ECP03048162_RS14825 or ECP03048162_RS23110)
   MetaNetX MNXR2902

86. 3-hydroxyacyl-CoA dehydratase (3-hydroxyoctanoyl-CoA), EC 4.2.1.17
   (S)-3-Hydroxyoctanoyl-CoA ⇌ H2O + trans-Oct-2-enoyl-CoA  (cytosol)
   Genes: ECP03048162_RS23110 or ECP03048162_RS14825
   MetaNetX MNXR1867

87. 3-hydroxyacyl-CoA dehydrogenase (3-oxodecanoyl-CoA), EC 1.1.1.35
   3-Oxodecanoyl-CoA + H+ + NADH ⇌ (S)-3-Hydroxydecanoyl-CoA + NAD+  (cytosol)
   Genes: (ECP03048162_RS23110 or ECP03048162_RS14825) and unknown gene
   MetaNetX MNXR2903

88. 3-hydroxyacyl-CoA dehydratase (3-hydroxydecanoyl-CoA), EC 4.2.1.17
   (S)-3-Hydroxydecanoyl-CoA ⇌ trans-Dec-2-enoyl-CoA + H2O  (cytosol)
   Genes: ECP03048162_RS23110 or ECP03048162_RS14825
   MetaNetX MNXR1868

89. 3-hydroxyacyl-CoA dehydrogenase (3-oxododecanoyl-CoA), EC 1.1.1.35
   3-Oxododecanoyl-CoA + H+ + NADH ⇌ (S)-3-Hydroxydodecanoyl-CoA + NAD+  (cytosol)
   Genes: (ECP03048162_RS14825 or ECP03048162_RS23110) and unknown gene
   MetaNetX MNXR2904

90. 3-hydroxyacyl-CoA dehydratase (3-hydroxydodecanoyl-CoA), EC 4.2.1.17
   (S)-3-Hydroxydodecanoyl-CoA ⇌ trans-Dodec-2-enoyl-CoA + H2O  (cytosol)
   Genes: ECP03048162_RS14825 or ECP03048162_RS23110
   MetaNetX MNXR1869

91. 3-hydroxyacyl-CoA dehydrogenase (3-oxotetradecanoyl-CoA), EC 1.1.1.35
   3-Oxotetradecanoyl-CoA + H+ + NADH ⇌ (S)-3-Hydroxytetradecanoyl-CoA + NAD+  (cytosol)
   Genes: unknown gene and (ECP03048162_RS23110 or ECP03048162_RS14825)
   MetaNetX MNXR2905

92. 3-hydroxyacyl-CoA dehydratase (3-hydroxytetradecanoyl-CoA), EC 4.2.1.17
   (S)-3-Hydroxytetradecanoyl-CoA ⇌ H2O + trans-Tetradec-2-enoyl-CoA  (cytosol)
   Genes: ECP03048162_RS14825 or ECP03048162_RS23110
   MetaNetX MNXR1870

93. 3-hydroxyacyl-CoA dehydrogenase (3-oxohexadecanoyl-CoA), EC 1.1.1.35
   3-oxopalmitoyl-CoA(4-) + H+ + NADH ⇌ (S)-3-Hydroxyhexadecanoyl-CoA + NAD+  (cytosol)
   Genes: (ECP03048162_RS14825 or ECP03048162_RS23110) and unknown gene
   MetaNetX MNXR2906

94. 3-hydroxyacyl-CoA dehydratase (3-hydroxyhexadecanoyl-CoA), EC 4.2.1.17
   (S)-3-Hydroxyhexadecanoyl-CoA ⇌ H2O + trans-Hexadec-2-enoyl-CoA  (cytosol)
   Genes: ECP03048162_RS14825 or ECP03048162_RS23110
   MetaNetX MNXR1871

95. 3-hydroxyadipyl-CoA dehydrogenase (NADH), EC 1.1.1.35
   (3S)-3-Hydroxyadipyl-CoA + NAD+ → H+ + NADH + 3-Oxoadipyl-CoA  (cytosol)
   Genes: unknown gene and (ECP03048162_RS14825 or ECP03048162_RS23110)
   MetaNetX MNXR60328

96. beta-ketoacyl-ACP synthase, EC 2.3.1.41
   Acetyl-ACP + H+ + Malonyl-[acyl-carrier protein] → acyl carrier protein + Acetoacetyl-ACP + CO2  (cytosol)
   Genes: (ECP03048162_RS08420 and ECP03048162_RS08440) or ECP03048162_RS14740
   MetaNetX MNXR83172

97. 3-oxoacyl-[acyl-carrier-protein] reductase (n-C4:0), EC 1.1.1.100
   Acetoacetyl-ACP + H+ + NADPH ⇌ (3R)-3-Hydroxyacyl-[acyl-carrier protein] + NADP+  (cytosol)
   Genes: ECP03048162_RS08430 or ECP03048162_RS25045
   MetaNetX MNXR74285

98. 3-hydroxyacyl-[acyl-carrier-protein] dehydratase (n-C4:0), EC 4.2.1.59
   (3R)-3-Hydroxyacyl-[acyl-carrier protein] → But-2-enoyl-[acyl-carrier protein] + H2O  (cytosol)
   MetaNetX MNXR71008

99. enoyl-[acyl-carrier-protein] reductase (NADH) (n-C4:0), EC 1.3.1.9
   But-2-enoyl-[acyl-carrier protein] + H+ + NADH → Butyryl-ACP (n-C4:0ACP) + NAD+  (cytosol)
   Genes: ECP03048162_RS09510

100. 3-oxoacyl-[acyl-carrier-protein] synthase (n-C6:0), EC 2.3.1.41
   Butyryl-ACP (n-C4:0ACP) + H+ + Malonyl-[acyl-carrier protein] → 3-Oxohexanoyl-[acyl-carrier protein] + acyl carrier protein + CO2  (cytosol)
   Genes: (ECP03048162_RS08420 and ECP03048162_RS08440) or ECP03048162_RS14740
   MetaNetX MNXR81385

101. 3-oxoacyl-[acyl-carrier-protein] reductase (n-C6:0), EC 1.1.1.100
   3-Oxohexanoyl-[acyl-carrier protein] + H+ + NADPH ⇌ (R)-3-Hydroxyhexanoyl-[acyl-carrier protein] + NADP+  (cytosol)
   Genes: ECP03048162_RS25045 or ECP03048162_RS08430
   MetaNetX MNXR68190

102. 3-hydroxyacyl-[acyl-carrier-protein] dehydratase (n-C6:0), EC 4.2.1.59
   (R)-3-Hydroxyhexanoyl-[acyl-carrier protein] → H2O + trans-Hex-2-enoyl-[acyl-carrier protein]  (cytosol)
   MetaNetX MNXR68177

103. enoyl-[acyl-carrier-protein] reductase (NADH) (n-C6:0), EC 1.3.1.9
   H+ + NADH + trans-Hex-2-enoyl-[acyl-carrier protein] → Hexanoyl-ACP (n-C6:0ACP) + NAD+  (cytosol)
   Genes: ECP03048162_RS09510
   MetaNetX MNXR68780

104. 3-oxoacyl-[acyl-carrier-protein] synthase (n-C8:0), EC 2.3.1.41
   H+ + Hexanoyl-ACP (n-C6:0ACP) + Malonyl-[acyl-carrier protein] → 3-Oxooctanoyl-[acyl-carrier protein] + acyl carrier protein + CO2  (cytosol)
   Genes: (ECP03048162_RS08440 and ECP03048162_RS08420) or ECP03048162_RS14740
   MetaNetX MNXR81386

105. 3-oxoacyl-[acyl-carrier-protein] reductase (n-C8:0), EC 1.1.1.100
   3-Oxooctanoyl-[acyl-carrier protein] + H+ + NADPH ⇌ (R)-3-Hydroxyoctanoyl-[acyl-carrier protein] + NADP+  (cytosol)
   Genes: ECP03048162_RS25045 or ECP03048162_RS08430
   MetaNetX MNXR68191

106. 3-hydroxyacyl-[acyl-carrier-protein] dehydratase (n-C8:0), EC 4.2.1.59
   (R)-3-Hydroxyoctanoyl-[acyl-carrier protein] → H2O + trans-Oct-2-enoyl-[acyl-carrier protein]  (cytosol)
   MetaNetX MNXR68178

107. enoyl-[acyl-carrier-protein] reductase (NADH) (n-C8:0), EC 1.3.1.9
   H+ + NADH + trans-Oct-2-enoyl-[acyl-carrier protein] → NAD+ + Octanoyl-ACP (n-C8:0ACP)  (cytosol)
   Genes: ECP03048162_RS09510
   MetaNetX MNXR68782

108. 3-oxoacyl-[acyl-carrier-protein] synthase (n-C10:0), EC 2.3.1.41
   H+ + Malonyl-[acyl-carrier protein] + Octanoyl-ACP (n-C8:0ACP) → 3-Oxodecanoyl-[acyl-carrier protein] + acyl carrier protein + CO2  (cytosol)
   Genes: (ECP03048162_RS08440 and ECP03048162_RS08420) or ECP03048162_RS14740
   MetaNetX MNXR81380

109. 3-oxoacyl-[acyl-carrier-protein] reductase (n-C10:0), EC 1.1.1.100
   3-Oxodecanoyl-[acyl-carrier protein] + H+ + NADPH ⇌ (R)-3-Hydroxydecanoyl-[acyl-carrier protein] + NADP+  (cytosol)
   Genes: ECP03048162_RS25045 or ECP03048162_RS08430
   MetaNetX MNXR68183

110. 3-hydroxyacyl-[acyl-carrier-protein] dehydratase (n-C10:0), EC 4.2.1.59
   (R)-3-Hydroxydecanoyl-[acyl-carrier protein] → H2O + trans-Dec-2-enoyl-[acyl-carrier protein]  (cytosol)
   MetaNetX MNXR68167

111. enoyl-[acyl-carrier-protein] reductase (NADH) (n-C10:0), EC 1.3.1.9
   H+ + NADH + trans-Dec-2-enoyl-[acyl-carrier protein] → Decanoyl-ACP (n-C10:0ACP) + NAD+  (cytosol)
   Genes: ECP03048162_RS09510
   MetaNetX MNXR68768

112. 3-oxoacyl-[acyl-carrier-protein] synthase (n-C12:0), EC 2.3.1.41
   Decanoyl-ACP (n-C10:0ACP) + H+ + Malonyl-[acyl-carrier protein] → 3-Oxododecanoyl-[acyl-carrier protein] + acyl carrier protein + CO2  (cytosol)
   Genes: (ECP03048162_RS08440 and ECP03048162_RS08420) or ECP03048162_RS14740
   MetaNetX MNXR81381

113. 3-oxoacyl-[acyl-carrier-protein] reductase (n-C12:0), EC 1.1.1.100
   3-Oxododecanoyl-[acyl-carrier protein] + H+ + NADPH ⇌ (R)-3-Hydroxydodecanoyl-[acyl-carrier protein] + NADP+  (cytosol)
   Genes: ECP03048162_RS08430 or ECP03048162_RS25045
   MetaNetX MNXR68184

114. 3-hydroxyacyl-[acyl-carrier-protein] dehydratase (n-C12:0), EC 4.2.1.59
   (R)-3-Hydroxydodecanoyl-[acyl-carrier protein] → H2O + trans-Dodec-2-enoyl-[acyl-carrier protein]  (cytosol)
   MetaNetX MNXR68168

115. enoyl-[acyl-carrier-protein] reductase (NADH) (n-C12:0), EC 1.3.1.9
   H+ + NADH + trans-Dodec-2-enoyl-[acyl-carrier protein] → Dodecanoyl-ACP (n-C12:0ACP) + NAD+  (cytosol)
   Genes: ECP03048162_RS09510
   MetaNetX MNXR68770

116. 3-oxoacyl-[acyl-carrier-protein] synthase (n-C14:0), EC 2.3.1.41
   Dodecanoyl-ACP (n-C12:0ACP) + H+ + Malonyl-[acyl-carrier protein] → 3-Oxotetradecanoyl-[acyl-carrier protein] + acyl carrier protein + CO2  (cytosol)
   Genes: (ECP03048162_RS08440 and ECP03048162_RS08420) or ECP03048162_RS14740
   MetaNetX MNXR81382

117. 3-oxoacyl-[acyl-carrier-protein] reductase (n-C14:0), EC 1.1.1.100
   3-Oxotetradecanoyl-[acyl-carrier protein] + H+ + NADPH ⇌ (R)-3-Hydroxytetradecanoyl-[acyl-carrier protein] + NADP+  (cytosol)
   Genes: ECP03048162_RS08430 or ECP03048162_RS25045
   MetaNetX MNXR68185

118. 3-hydroxyacyl-[acyl-carrier-protein] dehydratase (n-C14:0), EC 4.2.1.59
   (R)-3-Hydroxytetradecanoyl-[acyl-carrier protein] → H2O + trans-Tetradec-2-enoyl-[acyl-carrier protein]  (cytosol)
   MetaNetX MNXR68170

119. enoyl-[acyl-carrier-protein] reductase (NADH) (n-C14:0), EC 1.3.1.9
   H+ + NADH + trans-Tetradec-2-enoyl-[acyl-carrier protein] → Myristoyl-ACP (n-C14:0ACP) + NAD+  (cytosol)
   Genes: ECP03048162_RS09510
   MetaNetX MNXR68773

120. 3-oxoacyl-[acyl-carrier-protein] synthase (n-C16:0), EC 2.3.1.41
   H+ + Malonyl-[acyl-carrier protein] + Myristoyl-ACP (n-C14:0ACP) → 3-Oxohexadecanoyl-[acyl-carrier protein] + acyl carrier protein + CO2  (cytosol)
   Genes: (ECP03048162_RS08440 and ECP03048162_RS08420) or ECP03048162_RS14740
   MetaNetX MNXR81383

121. 3-oxoacyl-[acyl-carrier-protein] reductase (n-C16:0), EC 1.1.1.100
   3-Oxohexadecanoyl-[acyl-carrier protein] + H+ + NADPH ⇌ R-3-hydroxypalmitoyl-[acyl-carrier protein] + NADP+  (cytosol)
   Genes: ECP03048162_RS08430 or ECP03048162_RS25045
   MetaNetX MNXR68186

122. 3-hydroxyacyl-[acyl-carrier-protein] dehydratase (n-C16:0), EC 4.2.1.59
   R-3-hydroxypalmitoyl-[acyl-carrier protein] → H2O + trans-Hexadec-2-enoyl-[acyl-carrier protein]  (cytosol)
   MetaNetX MNXR68172

123. enoyl-[acyl-carrier-protein] reductase (NADH) (n-C16:0), EC 1.3.1.9
   H+ + NADH + trans-Hexadec-2-enoyl-[acyl-carrier protein] → NAD+ + Palmitoyl-ACP (n-C16:0ACP)  (cytosol)
   Genes: ECP03048162_RS09510
   MetaNetX MNXR74372

124. 3-oxoacyl-[acyl-carrier-protein] synthase (n-C18:0), EC 2.3.1.41
   H+ + Malonyl-[acyl-carrier protein] + Palmitoyl-ACP (n-C16:0ACP) → 3-Oxooctadecanoyl-[acyl-carrier protein] + acyl carrier protein + CO2  (cytosol)
   Genes: ECP03048162_RS08420 and ECP03048162_RS08440
   MetaNetX MNXR79893

125. 3-oxoacyl-[acyl-carrier-protein] reductase (n-C18:0), EC 1.1.1.100
   3-Oxooctadecanoyl-[acyl-carrier protein] + H+ + NADPH ⇌ (R)-3-Hydroxyoctadecanoyl-[acyl-carrier protein] + NADP+  (cytosol)
   Genes: ECP03048162_RS25045 or ECP03048162_RS08430
   MetaNetX MNXR27735

126. 3-hydroxyacyl-[acyl-carrier-protein] dehydratase (n-C18:0), EC 4.2.1.59
   (R)-3-Hydroxyoctadecanoyl-[acyl-carrier protein] → H2O + trans-octadec-2-enoyl-[acyl-carrier protein]  (cytosol)
   MetaNetX MNXR27736

127. enoyl-[acyl-carrier-protein] reductase (NADH) (n-C18:0), EC 1.3.1.9
   H+ + NADH + trans-octadec-2-enoyl-[acyl-carrier protein] → NAD+ + Octadecanoyl-ACP (n-C18:0ACP)  (cytosol)
   Genes: ECP03048162_RS09510
   MetaNetX MNXR27738

Genes: ECP03048162_RS25045, ECP03048162_RS08430, ECP03048162_RS08440, ECP03048162_RS08420, ECP03048162_RS14740, ECP03048162_RS09510, ECP03048162_RS14825, ECP03048162_RS23110, ECP03048162_RS25035, ECP03048162_RS12145

Subsystem: Fatty acid synthesis